ModelinRefCondition_4mop_c (bgoli/cbmpy-dev): Arginine and proline metabolism
Organism: an organism or community that the file does not name
34 reactions.
The model file names no subsystems; reactions are grouped by the subsystem or pathway that their identifiers have in BiGG, VMH, KEGG or MetaCyc, so a group may be only a fragment of its pathway.

1. L-hydroxyproline reductase (NADP) (HPROb), EC 1.5.1.12, 1.5.1.2
   2 H+ + NADPH + L-1-Pyrroline-3-hydroxy-5-carboxylate ⇌ NADP+ + trans-4-Hydroxy-L-proline  (cytosol)

2. L-hydroxyproline reductase (NAD) (HPROa), EC 1.5.1.12, 1.5.1.2
   2 H+ + NADH + L-1-Pyrroline-3-hydroxy-5-carboxylate ⇌ NAD+ + trans-4-Hydroxy-L-proline  (cytosol)

3. L-Proline,2-oxoglutarate:oxygen oxidoreductase (4-hydroxylating) (ER) (PROAKGOX1r), EC 1.14.11, 1.14.11.2
   O2 + L-Proline + 2-Oxoglutarate ⇌ Succinate + CO2 + trans-4-Hydroxy-L-proline  (cytosol)

4. Carbamate kinase (CBMK)
   ATP + CO2 + Ammonium → ADP + 2 H+ + Carbamoyl phosphate  (cytosol)

5. ornithine carbamoyltransferase (OCBT), EC 2.1.3.3
   Carbamoyl phosphate + Ornithine ⇌ H+ + Phosphate + L-Citrulline  (cytosol)

6. argininosuccinate synthase (ARGSS), EC 6.3.4.5
   ATP + L-Aspartate + L-Citrulline → H+ + Diphosphate + AMP + N(omega)-(L-Arginino)succinate  (cytosol)

7. argininosuccinate lyase (ARGSL), EC 4.3.2.1
   N(omega)-(L-Arginino)succinate ⇌ Fumarate + L-Arginine  (cytosol)

8. arginine decarboxylase (ARGDC), EC 4.1.1.19
   H+ + L-Arginine → CO2 + Agmatine  (cytosol)

9. agmatinase (AGMT), EC 3.5.3.11
   H2O + Agmatine → Putrescine + Urea  (cytosol)

10. spermidine synthase (SPMS), EC 2.5.1.16
   Putrescine + S-Adenosylmethioninamine → H+ + 5-Methylthioadenosine + Spermidine  (cytosol)

11. 5'-methylthioadenosine phosphorylase (MTAP), EC 2.4.2.28
   Phosphate + 5-Methylthioadenosine → Adenine + 5-Methylthio-5-deoxy-D-ribose 1-phosphate  (cytosol)

12. 5-methylthioribose-1-phosphate isomerase (MTRI), EC 5.3.1.23
   5-Methylthio-5-deoxy-D-ribose 1-phosphate → 5-Methylthio-5-deoxy-D-ribulose 1-phosphate  (cytosol)

13. amidase (AMID), EC 3.5.1.4
   H2O + 4-Guanidinobutanamide → Ammonium + 4-Guanidinobutanoate  (cytosol)

14. 4 Guanidinobutanoate (GDBTALDH), EC 1.2.1.54
   4-Guanidinobutanal + NAD+ + H2O ⇌ 4-Guanidinobutanoate + NADH + H+  (cytosol)

15. 4-Guanidinobutanoate amidinohydrolase (GUDBUTNAH), EC 3.5.3.7
   4-Guanidinobutanoate + H2O → 4-Aminobutanoate + Urea  (cytosol)

16. 4-aminobutyrate transaminase (ABTA), EC 2.6.1.19
   4-Aminobutanoate + 2-Oxoglutarate → L-Glutamate + Succinic semialdehyde  (cytosol)

17. N-acetylglutamate synthase (ACGS), EC 2.3.1.1
   Acetyl-CoA + L-Glutamate → H+ + N-Acetyl-L-glutamate + CoA  (cytosol)

18. acetylglutamate kinase (ACGK), EC 2.7.2.8
   ATP + N-Acetyl-L-glutamate → ADP + N-Acetyl-L-glutamyl 5-phosphate  (cytosol)

19. N-acetyl-g-glutamyl-phosphate reductase (AGPR), EC 1.2.1.38
   NADP+ + Phosphate + N-Acetyl-L-glutamate 5-semialdehyde ⇌ H+ + NADPH + N-Acetyl-L-glutamyl 5-phosphate  (cytosol)

20. acetylornithine transaminase (ACOTA), EC 2.6.1.11
   N2-Acetyl-L-ornithine + 2-Oxoglutarate ⇌ L-Glutamate + N-Acetyl-L-glutamate 5-semialdehyde  (cytosol)

21. glutamate 5-kinase (GLU5K), EC 2.7.2.11
   ATP + L-Glutamate → ADP + L-Glutamate 5-phosphate  (cytosol)

22. glutamate-5-semialdehyde dehydrogenase (G5SD), EC 1.2.1.41
   H+ + NADPH + L-Glutamate 5-phosphate → NADP+ + Phosphate + L-Glutamate 5-semialdehyde  (cytosol)

23. L-glutamate 5-semialdehyde dehydratase (spontaneous) (G5SADs)
   L-Glutamate 5-semialdehyde → H+ + H2O + 1-Pyrroline-5-carboxylate  (cytosol)

24. pyrroline-5-carboxylate reductase(nadph) (P5CR), EC 1.5.1.2
   2 H+ + NADPH + 1-Pyrroline-5-carboxylate → NADP+ + L-Proline  (cytosol)

25. Proline dehydrogenase (PROD2), EC 1.5.-.-, 1.5.99.8
   FAD [cytosol] + L-Proline [cytosol] → H+ [cytosol] + FADH2 [extracellular space] + 1-Pyrroline-5-carboxylate [cytosol]

26. 1-pyrroline-5-carboxylate dehydrogenase (P5CD), EC 1.2.1.88, 1.5.1.12
   NAD+ + 2 H2O + 1-Pyrroline-5-carboxylate → H+ + NADH + L-Glutamate  (cytosol)

27. pyrroline-5-carboxylate reductase(nadh) (P5CRx), EC 1.5.1.2, 1.5.99.8
   2 H+ + NADH + 1-Pyrroline-5-carboxylate → NAD+ + L-Proline  (cytosol)

28. N4-Acetylaminobutanal_NAD+ oxidoreductase (NABTNO), EC 1.2.1.3
   NAD+ + H2O + N4-Acetylaminobutanal → 2 H+ + NADH + 4-Acetamidobutanoate  (cytosol)

29. ornithine transaminase (ORNTA), EC 2.6.1.13
   2-Oxoglutarate + Ornithine → L-Glutamate + L-Glutamate 5-semialdehyde  (cytosol)

30. Aminobutyraldehyde dehydrogenase (ABUTD), EC 1.2.1.-, 1.2.1.19, 1.2.1.3
   NAD+ + H2O + 4-Aminobutanal → 2 H+ + NADH + 4-Aminobutanoate  (cytosol)

31. adenosylmethionine decarboxylase (ADMDC), EC 4.1.1.50
   H+ + S-Adenosyl-L-methionine → CO2 + S-Adenosylmethioninamine  (cytosol)

32. carbamoyl-phosphate synthase (glutamine-hydrolysing) (CBPS), EC 6.3.5.5
   2 ATP + H2O + Bicarbonate + L-Glutamine → 2 ADP + 2 H+ + Phosphate + L-Glutamate + Carbamoyl phosphate  (cytosol)

33. L-1-pyrroline-3-hydroxy-5-carboxylate dehydrogenase (PHCD), EC 1.2.1.88, 1.5.1, 1.5.1.12
   NAD+ + 2 H2O + L-1-Pyrroline-3-hydroxy-5-carboxylate → H+ + NADH + L-erythro-4-Hydroxyglutamate  (cytosol)

34. L-erythro-4-Hydroxyglutamate_2-oxoglutarate aminotransferase (EHGLAT), EC 2.6.1.23
   2-Oxoglutarate + L-erythro-4-Hydroxyglutamate → L-Glutamate + 4-Hydroxy-2-oxoglutarate  (cytosol)